KBase model GCF_000723465.1: Transport, Inner Membrane
Organism: Ruminococcus bicirculans (ex Wegman et al. 2014)
24 reactions and 18 genes.
The model file names no subsystems; reactions are grouped by the subsystem or pathway that their identifiers have in BiGG, VMH, KEGG or MetaCyc, so a group may be only a fragment of its pathway.

- Phosphoenolpyruvate [cytosol] + GLUM [extracellular space] <=> Pyruvate [cytosol] + D-Glucosamine phosphate [cytosol]. D-glucosamine transport via PEP:Pyr PTS, encoded by RBI_RS01880 and RBI_RS05750 and RBI_RS12355.
- Phosphoenolpyruvate [cytosol] + D-Fructose [extracellular space] <=> Pyruvate [cytosol] + D-fructose-1-phosphate [cytosol]. D-fructose transport via PEP:Pyr PTS, encoded by RBI_RS05750 and RBI_RS12355 and RBI_RS01880.
- Phosphoenolpyruvate [cytosol] + D-Mannitol [extracellular space] <=> Pyruvate [cytosol] + D-mannitol-1-phosphate [cytosol]. mannitol transport via PEP:Pyr PTS, encoded by RBI_RS05750 and RBI_RS12355 and RBI_RS01880.
- Phosphoenolpyruvate [cytosol] + Maltose [extracellular space] <=> Pyruvate [cytosol] + maltose-6-phosphate [cytosol]. maltose transport via PEP:Pyr PTS, encoded by RBI_RS01880 and RBI_RS05750 and RBI_RS12355.
- Phosphoenolpyruvate [cytosol] + Sucrose [extracellular space] <=> Pyruvate [cytosol] + 6-Phosphosucrose [cytosol]. sucrose transport via PEP:Pyr PTS, encoded by RBI_RS01880 and RBI_RS12355 and RBI_RS05750 and RBI_RS03315.
- Phosphoenolpyruvate [cytosol] + Dulcose [extracellular space] <=> Pyruvate [cytosol] + Galactitol 1-phosphate [cytosol]. Galactitol transport via PEP:Pyr PTS, encoded by RBI_RS01880 and RBI_RS05750 and RBI_RS12355.
- Phosphoenolpyruvate [cytosol] + N-Acetyl-D-glucosamine [extracellular space] <=> Pyruvate [cytosol] + N-Acetyl-D-glucosamine 6-phosphate [cytosol]. N-Acetyl-D-glucosamine transport via PEP:Pyr PTS, encoded by RBI_RS05750 and RBI_RS12355 and RBI_RS01880.
- Phosphoenolpyruvate [cytosol] + Ursin [extracellular space] <=> Pyruvate [cytosol] + Arbutin-6P [cytosol]. arbutin transport via PEP:Pyr PTS, encoded by RBI_RS05750 and RBI_RS12355 and RBI_RS01880.
- Phosphoenolpyruvate [cytosol] + Sorbitol [extracellular space] <=> Pyruvate [cytosol] + Sorbitol 6-phosphate [cytosol]. D-sorbitol transport via PEP:Pyr PTS, encoded by RBI_RS05750 and RBI_RS12355 and RBI_RS01880.
- Phosphoenolpyruvate [cytosol] + D-Mannose [extracellular space] <=> Pyruvate [cytosol] + D-mannose-6-phosphate [cytosol]. D-mannose transport via PEP:Pyr PTS, encoded by RBI_RS01880 and RBI_RS05750 and RBI_RS12355.
- D-Glucose [extracellular space] + Phosphoenolpyruvate [cytosol] <=> Pyruvate [cytosol] + D-glucose-6-phosphate [cytosol]. D-glucose transport via PEP:Pyr PTS, encoded by RBI_RS01870 or (RBI_RS01870 and RBI_RS05750 and RBI_RS12355 and RBI_RS01880).
- Phosphoenolpyruvate [cytosol] + TRHL [extracellular space] <=> Pyruvate [cytosol] + Trehalose 6-phosphate [cytosol]. trehalose transport via PEP:Pyr PTS, encoded by RBI_RS01880 and RBI_RS05750 and RBI_RS12355.
- L-Glutamate [extracellular space] + Na+ [extracellular space] <=> L-Glutamate [cytosol] + Na+ [cytosol]. Na+/glutamate symport, encoded by RBI_RS06760.
- H2O [cytosol] + ATP [cytosol] + L-Leucine [extracellular space] => ADP [cytosol] + Phosphate [cytosol] + H+ [cytosol] + L-Leucine [cytosol]. nonpolar-amino-acid-transporting ATPase (EC 3.6.3.22), encoded by RBI_RS11365 or RBI_RS11345 or RBI_RS11355 or RBI_RS11360 or RBI_RS11350.
- H2O [cytosol] + ATP [cytosol] + Spermidine [extracellular space] => ADP [cytosol] + Phosphate [cytosol] + H+ [cytosol] + Spermidine [cytosol]. spermidine transport via ABC system (EC 3.6.3.31), encoded by RBI_RS12770 and RBI_RS12765 and RBI_RS12760.
- H+ [extracellular space] + Xylose [extracellular space] <=> H+ [cytosol] + Xylose [cytosol]. D-xylose transport in via proton symport, encoded by RBI_RS06705.
- H2O [cytosol] + ATP [cytosol] + Putrescine [extracellular space] => ADP [cytosol] + Phosphate [cytosol] + H+ [cytosol] + Putrescine [cytosol]. putrescine transport via ABC system (EC 3.6.3.31), encoded by RBI_RS12770 and RBI_RS12765 and RBI_RS12760.
- H2O [cytosol] + ATP [cytosol] + L-Arabinose [extracellular space] => ADP [cytosol] + Phosphate [cytosol] + H+ [cytosol] + L-Arabinose [cytosol]. L-arabinose transport via ABC system, encoded by RBI_RS09950.
- H2O [cytosol] + ATP [cytosol] + Maltose [extracellular space] => ADP [cytosol] + Phosphate [cytosol] + H+ [cytosol] + Maltose [cytosol]. Maltose-ABC transport (EC 3.6.3.18, 3.6.3.19, 3.A.1.1.-), encoded by RBI_RS09950 or RBI_RS00210.
- Formate [extracellular space] + H+ [extracellular space] <=> Formate [cytosol] + H+ [cytosol]. formate transport in via proton symport, encoded by RBI_RS07915.
- H2O [cytosol] + ATP [cytosol] + L-Isoleucine [extracellular space] => ADP [cytosol] + Phosphate [cytosol] + H+ [cytosol] + L-Isoleucine [cytosol]. nonpolar-amino-acid-transporting ATPase (EC 3.6.3.22), encoded by RBI_RS11365 or RBI_RS11345 or RBI_RS11355 or RBI_RS11360 or RBI_RS11350.
- H2O [cytosol] + ATP [cytosol] + L-Valine [extracellular space] => ADP [cytosol] + Phosphate [cytosol] + H+ [cytosol] + L-Valine [cytosol]. nonpolar-amino-acid-transporting ATPase (EC 3.6.3.22), encoded by RBI_RS11365 or RBI_RS11345 or RBI_RS11355 or RBI_RS11360 or RBI_RS11350.
- H2O [cytosol] + ATP [cytosol] + D-Glucose [extracellular space] => ADP [cytosol] + Phosphate [cytosol] + D-Glucose [cytosol] + H+ [cytosol]. D-Glucose-ABC transport (EC 7.5.2.-), encoded by RBI_RS09950.
- Mn2+ [extracellular space] + H+ [extracellular space] => Mn2+ [cytosol] + H+ [cytosol]. manganese transport in via proton symport (EC 2.A.55.-.-), no gene assigned.